Cardiolipin Biosynthesis CL(11:0/14:0/i-19:0/i-21:0) (PW185972)

Organism: Homo sapiens
Category: Metabolic

Description:
Cardiolipin (CL) is an important component of the inner mitochondrial membrane where it constitutes about 20% of the total lipid composition. It is essential for the optimal function of numerous enzymes that are involved in mitochondrial energy metabolism (Wikipedia). Cardiolipin biosynthesis occurs mainly in the mitochondria, but there also exists an alternative synthesis route for CDP-diacylglycerol that takes place in the endoplasmic reticulum. This second route may supplement this pathway. All membrane-localized enzymes are coloured dark green in the image. First, dihydroxyacetone phosphate (or glycerone phosphate) from glycolysis is used by the cytosolic enzyme glycerol-3-phosphate dehydrogenase [NAD(+)] to synthesize sn-glycerol 3-phosphate. Second, the mitochondrial outer membrane enzyme glycerol-3-phosphate acyltransferase esterifies an acyl-group to the sn-1 position of sn-glycerol 3-phosphate to form 1-acyl-sn-glycerol 3-phosphate (lysophosphatidic acid or LPA). Third, the enzyme 1-acyl-sn-glycerol-3-phosphate acyltransferase converts LPA into phosphatidic acid (PA or 1,2-diacyl-sn-glycerol 3-phosphate) by esterifying an acyl-group to the sn-2 position of the glycerol backbone. PA is then transferred to the inner mitochondrial membrane to continue cardiolipin synthesis. Fourth, magnesium-dependent phosphatidate cytidylyltransferase catalyzes the conversion of PA into CDP-diacylglycerol. Fifth, CDP-diacylglycerol--glycerol-3-phosphate 3-phosphatidyltransferase synthesizes phosphatidylglycerophosphate (PGP). Sixth, phosphatidylglycerophosphatase and protein-tyrosine phosphatase dephosphorylates PGP to form phosphatidylglycerol (PG). Last, cardiolipin synthase catalyzes the synthesis of cardiolipin by transferring a phosphatidyl group from a second CDP-diacylglycerol to PG. It requires a divalent metal cation cofactor.

Reactions among these elements:
1. Dihydroxyacetone phosphate + NADH => Glycerol 3-phosphate + NAD; catalysed by Glycerol-3-phosphate dehydrogenase [NAD(+)], cytoplasmic (GPD1)

Proteins:
Glycerol-3-phosphate dehydrogenase [NAD(+)], cytoplasmic (GPD1, P21695); 1-Acyl-sn-glycerol-3-phosphate acyltransferase epsilon (AGPAT5, Q9NUQ2); Phosphatidate cytidylyltransferase 2 (CDS2, O95674); CDP-diacylglycerol--glycerol-3-phosphate 3-phosphatidyltransferase, mitochondrial (PGS1, Q32NB8); Phosphatidylglycerophosphatase and protein-tyrosine phosphatase 1 (PTPMT1, Q8WUK0); Cardiolipin synthase (CRLS1, Q9UJA2); Glycerol-3-phosphate acyltransferase

Genes in the diagram:
GPAM

Metabolites:
CDP-DG(i-19:0/i-21:0); Coenzyme A; Cytidine monophosphate; Cytidine triphosphate; Dihydroxyacetone phosphate; Glycerol 3-phosphate; Hydrogen Ion; NAD; NADH; PG(16:0/16:0); Phosphate; Pyrophosphate; Tetradecanoyl-CoA ; Undecanoyl-CoA; Water

References:
PMID 16678169, PMID 21173190, PMID 22409430, PMID 16460752